Galactose metabolism in [Bacillus thuringiensis] serovar konkukian str. 97-27
Subsystem of KBase model GCF_000008505.1, a genome-scale metabolic model of [Bacillus thuringiensis] serovar konkukian str. 97-27. It holds 4 reactions and 9 genes.
The model file names no subsystems; reactions are grouped by the subsystem or pathway that their identifiers have in BiGG, VMH, KEGG or MetaCyc, so a group may be only a fragment of its pathway.

1. ATP:D-tagatose-6-phosphate 1-phosphotransferase, EC 2.7.1.11, 2.7.1.144, 2.7.1.56
   ATP + D-Tagatose 6-phosphate ⇌ ADP + H+ + D-Tagatose 1,6-biphosphate  (cytosol)
   Genes: BT9727_3463 or BT9727_4328
   KEGG R03236

2. UDPglucose 4-epimerase, EC 5.1.3.2
   UDP-glucose ⇌ UDP-galactose  (cytosol)
   Genes: BT9727_0249 and BT9727_5131 and BT9727_0248 and BT9727_4945 and BT9727_1075
   KEGG R00291

3. UTP:alpha-D-galactose-1-phosphate uridylyltransferase, EC 2.7.7.10
   UTP + D-Galactose 1-phosphate ⇌ PPi + UDP-galactose  (cytosol)
   Genes: BT9727_0202
   KEGG R00502

4. sucrose glucohydrolase, EC 3.2.1.10, 3.2.1.20, 3.2.1.48
   H2O + Sucrose → D-Glucose + D-Fructose  (cytosol)
   Genes: BT9727_3756
   KEGG R06087

Genes: BT9727_3463, BT9727_4328, BT9727_0249, BT9727_5131, BT9727_0248, BT9727_4945, BT9727_1075, BT9727_3756, BT9727_0202